One subsystem of Nocardia_farcinica_IFM_10152_SEED_model (yw595/SEED), a genome-scale metabolic model of Nocardia farcinica IFM 10152: 9 reactions and 52 genes.

1. L-Isoleucine:2-oxoglutarate aminotransferase, EC 2.6.1.42
   2-Oxoglutarate + L-Isoleucine <-> L-Glutamate + 3MOP  (cytosol)
   Genes: (peg.1713) or (peg.393)

2. rxn07434, EC 1.2.4.4
   TPP + H+ + 3MOP -> CO2 + 2-Methyl-1-hydroxybutyl-TPP  (cytosol)
   Genes: peg.3492

3. rxn07435, EC 1.2.4.4
   Lipoamide + 2-Methyl-1-hydroxybutyl-TPP <-> TPP + S-(2-Methylbutanoyl)-dihydrolipoamide-E  (cytosol)
   Genes: peg.3492

4. (S)-2-methylbutanoyl-CoA:enzyme N6-(dihydrolipoyl)lysine, EC 2.3.1.168
   Dihydrolipoamide + 2-Methylbutyryl-CoA <-> CoA + S-(2-Methylbutanoyl)-dihydrolipoamide-E  (cytosol)
   Genes: peg.1706

5. (2S,3S)-3-hydroxy-2-methylbutanoyl-CoA:NAD+ oxidoreductase, EC 1.1.1.35
   NAD + 2-methyl-3-hydroxy-butyryl-CoA <-> NADH + H+ + 2-Methylacetoacetyl-CoA  (cytosol)
   Genes: peg.5024

6. Propanoyl-CoA:acetyl-CoA C-acyltransferase, EC 2.3.1.16
   Acetyl-CoA + Propionyl-CoA <-> CoA + 2-Methylacetoacetyl-CoA  (cytosol)
   Genes: (peg.1110) or (peg.3333) or (peg.3435) or (peg.356) or (peg.4176) or (peg.4431) or (peg.4649) or (peg.5248) or (peg.5328) or (peg.548)

7. (2S,3S)-3-Hydroxy-2-methylbutanoyl-CoA hydro-liase, EC 4.2.1.17
   2-methyl-3-hydroxy-butyryl-CoA <-> H2O + Tiglyl-CoA  (cytosol)
   Genes: (peg.1000) or (peg.2881) or (peg.2925) or (peg.357) or (peg.4508) or (peg.723)

8. (S)-2-methylbutanoyl-CoA:acceptor 2,3-oxidoreductase, EC 1.3.99.3
   FAD + 2-Methylbutyryl-CoA <-> FADH2 + Tiglyl-CoA  (cytosol)
   Genes: (peg.1072) or (peg.4319)

9. (S)-2-methylbutanoyl-CoA:oxygen 2,3-oxidoreductase, EC 1.3.99.2
   O2 + 2 2-Methylbutyryl-CoA -> 2 H2O + 2 Tiglyl-CoA  (cytosol)
   Genes: (peg.1040) or (peg.1261) or (peg.2081) or (peg.2113) or (peg.2162) or (peg.2223) or (peg.2252) or (peg.2256) or (peg.2460 and peg.2462) or (peg.2518) or (peg.3305) or (peg.3330) or (peg.3369) or (peg.3460) or (peg.3464) or (peg.3726) or (peg.4196) or (peg.506) or (peg.511) or (peg.5122) or (peg.5125) or (peg.5209 and peg.5210) or (peg.538 and peg.539 and peg.540) or (peg.590) or (peg.966)

Genes: peg.1713, peg.393, peg.5024, peg.1110, peg.3333, peg.3435, peg.356, peg.4176, peg.4431, peg.4649, peg.5248, peg.5328, peg.548, peg.3492, peg.1706, peg.1000, peg.2881, peg.2925, peg.357, peg.4508, peg.723, peg.1072, peg.4319, peg.1040, peg.1261, peg.2081, peg.2113, peg.2162, peg.2223, peg.2252, peg.2256, peg.2460, peg.2462, peg.2518, peg.3305, peg.3330, peg.3369, peg.3460, peg.3464, peg.3726, peg.4196, peg.506, peg.511, peg.5122, peg.5125, peg.5209, peg.5210, peg.538, peg.539, peg.540, peg.590, peg.966

Subsystem: Isoleucine degradation